Transport in an organism or community that the file does not name
Subsystem of SAG_AB141P03_SEED_model (celawson87/reverseEcology), a genome-scale metabolic model of an organism or community that the file does not name. It holds 26 reactions and 22 genes.
The model file names no subsystems; reactions are grouped by the subsystem or pathway that their identifiers have in BiGG, VMH, KEGG or MetaCyc, so a group may be only a fragment of its pathway.

1. Deoxyribose transport via ABC system, EC 3.6.3.17
   ATP [cytosol_0] + H2O [cytosol_0] + Thyminose [extracellular_0] => H+ [cytosol_0] + Phosphate [cytosol_0] + Thyminose [cytosol_0] + ADP [cytosol_0]
   Genes: unknown gene and kb|g.236179.CDS.514 and unknown genes

2. NADH dehydrogenase (ubiquinone-8 & 3.5 protons), EC 1.6.5.3
   4.5 H+ [cytosol_0] + Ubiquinone-8 [cytosol_0] + NADH [cytosol_0] <=> 3.5 H+ [extracellular_0] + Ubiquinol-8 [cytosol_0] + NAD [cytosol_0]
   Genes: kb|g.236179.CDS.373 and kb|g.236179.CDS.374 and kb|g.236179.CDS.372 and kb|g.236179.CDS.376 and kb|g.236179.CDS.367 and kb|g.236179.CDS.370 and kb|g.236179.CDS.364 and kb|g.236179.CDS.371 and kb|g.236179.CDS.375 and kb|g.236179.CDS.368 and kb|g.236179.CDS.369 and kb|g.236179.CDS.365 and kb|g.236179.CDS.363 and kb|g.236179.CDS.366

3. potassium transport out via proton antiport, EC 2.A.37.-.-
   H+ [extracellular_0] + K+ [cytosol_0] <=> H+ [cytosol_0] + K+ [extracellular_0]
   Genes: kb|g.236179.CDS.490 or kb|g.236179.CDS.489

4. Ammonia transport via diffusion
   NH3 [extracellular_0] <=> NH3 [cytosol_0]
   Genes: kb|g.236179.CDS.403

5. Hypoxanthine ion-coupled transport
   HYXN [extracellular_0] + H+ [extracellular_0] <=> HYXN [cytosol_0] + H+ [cytosol_0]
   Genes: kb|g.236179.CDS.246

6. iron (II) transport via ABC system
   ATP [cytosol_0] + H2O [cytosol_0] + Fe2+ [extracellular_0] => H+ [cytosol_0] + Phosphate [cytosol_0] + Fe2+ [cytosol_0] + ADP [cytosol_0]
   Genes: unknown gene

7. chlorideion transport out via diffusion
   Cl- [extracellular_0] <=> Cl- [cytosol_0]
   Genes: unknown gene

8. cadmium transport out via ABC system, EC 3.6.3.3, 3.6.3.46, 3.A.3.-.-
   ATP [cytosol_0] + H2O [cytosol_0] + Cd2+ [cytosol_0] => H+ [cytosol_0] + Phosphate [cytosol_0] + Cd2+ [extracellular_0] + ADP [cytosol_0]
   Genes: kb|g.236179.CDS.569

9. cytosine transport in via proton symport
   Cytosine [extracellular_0] + H+ [extracellular_0] <=> Cytosine [cytosol_0] + H+ [cytosol_0]
   Genes: kb|g.236179.CDS.481

10. Mercury (Hg+2) ABC transporter
   ATP [cytosol_0] + H2O [cytosol_0] + Hg2+ [cytosol_0] => H+ [cytosol_0] + Phosphate [cytosol_0] + ADP [cytosol_0] + Hg2+ [extracellular_0]
   Genes: kb|g.236179.CDS.569

11. sulfate transport in via proton symport, EC 2.A.53.-.-
   H+ [extracellular_0] + Sulfate [extracellular_0] <=> H+ [cytosol_0] + Sulfate [cytosol_0]
   Genes: unknown gene

12. Thiamine transport in via proton symport
   H+ [extracellular_0] + Thiamin [extracellular_0] <=> H+ [cytosol_0] + Thiamin [cytosol_0]
   Genes: kb|g.236179.CDS.481

13. Uracil ion-coupled transport, EC 2.A.40.-.-
   Uracil [extracellular_0] + H+ [extracellular_0] <=> Uracil [cytosol_0] + H+ [cytosol_0]
   Genes: kb|g.236179.CDS.481

14. D-Xylose-ABC transport
   Xylose [extracellular_0] + ATP [cytosol_0] + H2O [cytosol_0] => Xylose [cytosol_0] + H+ [cytosol_0] + Phosphate [cytosol_0] + ADP [cytosol_0]
   Genes: kb|g.236179.CDS.136 and unknown genes

15. Lead (Pb+2) ABC transporter
   ATP [cytosol_0] + H2O [cytosol_0] + Pb [cytosol_0] => H+ [cytosol_0] + Phosphate [cytosol_0] + ADP [cytosol_0] + Pb [extracellular_0]
   Genes: kb|g.236179.CDS.569

16. Urea transport via facilitate diffusion
   Urea [extracellular_0] <=> Urea [cytosol_0]
   Genes: unknown gene

17. allantoin transport in via proton symport
   Allantoin [extracellular_0] + H+ [extracellular_0] <=> Allantoin [cytosol_0] + H+ [cytosol_0]
   Genes: kb|g.236179.CDS.481

18. magnesium transport via ABC system, EC 3.6.3.2, 7.2.2.m
   ATP [cytosol_0] + H2O [cytosol_0] + Mg [extracellular_0] => H+ [cytosol_0] + Phosphate [cytosol_0] + ADP [cytosol_0] + Mg [cytosol_0]
   Genes: unknown gene

19. Fe3+-ABC transport, EC 3.6.3.30, 7.2.2.e
   fe3 [extracellular_0] + ATP [cytosol_0] + H2O [cytosol_0] => fe3 [cytosol_0] + H+ [cytosol_0] + Phosphate [cytosol_0] + ADP [cytosol_0]
   Genes: unknown gene

20. H2Ot5
   H2O [cytosol_0] => H2O [extracellular_0]
   Genes: unknown gene

21. CO2 transport via diffusion
   CO2 [extracellular_0] <=> CO2 [cytosol_0]
   Genes: unknown gene

22. O2 transport via diffusion
   O2 [extracellular_0] <=> O2 [cytosol_0]
   Genes: unknown gene

23. D-Ribose ABC transport, EC 3.6.3.17
   D-Ribose [extracellular_0] + ATP [cytosol_0] + H2O [cytosol_0] => H+ [cytosol_0] + D-Ribose [cytosol_0] + Phosphate [cytosol_0] + ADP [cytosol_0]
   Genes: unknown gene and kb|g.236179.CDS.514 and unknown genes

24. D-ribose transport out via ABC system, EC 3.A.1.2.-
   D-Ribose [cytosol_0] + ATP [cytosol_0] + H2O [cytosol_0] => H+ [cytosol_0] + D-Ribose [extracellular_0] + Phosphate [cytosol_0] + ADP [cytosol_0]
   Genes: unknown gene and kb|g.236179.CDS.514 and unknown genes

25. Copper transport via ABC system
   Cu2+ [extracellular_0] + ATP [cytosol_0] + H2O [cytosol_0] => Cu2+ [cytosol_0] + H+ [cytosol_0] + Phosphate [cytosol_0] + ADP [cytosol_0]
   Genes: kb|g.236179.CDS.569

26. Copper export via ATPase, EC 3.6.3.-, 3.6.3.4, 3.A.3.-.-
   Cu2+ [cytosol_0] + ATP [cytosol_0] + H2O [cytosol_0] => Cu2+ [extracellular_0] + H+ [cytosol_0] + Phosphate [cytosol_0] + ADP [cytosol_0]
   Genes: kb|g.236179.CDS.569